One subsystem of Path2Models BMID000000140324, a genome-scale metabolic model of Thermoproteus uzoniensis (strain 768-20): 15 reactions and 10 genes.
The model assigns no subsystems; reactions are grouped by the KEGG pathway of their KEGG reaction, so a group may be only a fragment of its pathway. Arrows are two-way because the pipeline did not curate directions.

1. alpha-D-Glucose 6-phosphate ketol-isomerase, EC 5.3.1.9
   beta-D-fructofuranose 6-phosphate(2-) <-> alpha-D-glucose 6-phosphate(2-)  (intracellular)
   Genes: TUZN_RS03115 [TUZN_0650]
   KEGG R02740

2. ATP:alpha-D-glucose 6-phosphotransferase, EC 2.7.1.1, 2.7.1.2
   H(+) + alpha-D-glucose 6-phosphate(2-) + ADP <-> ATP + alpha-D-glucose  (intracellular)
   Genes: TUZN_RS09130 [TUZN_1879]
   KEGG R01786

3. sucrose alpha-glucohydrolase, EC 3.2.1.20, 3.2.1.21, 3.2.1.22, 3.2.1.26, 3.2.1.48
   sucrose + H2O <-> beta-D-fructofuranose + alpha-D-glucose  (intracellular)
   Genes: malA [TUZN_1455] or malA [TUZN_1762]
   KEGG R00802, R06088

4. D-Glucoside glucohydrolase, EC 3.2.1.21
   H2O + D-glucoside <-> a primary alcohol + alpha-D-glucose  (intracellular)
   Genes: TUZN_RS09750 [TUZN_2005]
   KEGG R03527

5. maltose glucohydrolase, EC 3.2.1.20
   maltose + H2O <-> 2 alpha-D-glucose  (intracellular)
   Genes: malA [TUZN_1455] or malA [TUZN_1762] or malQ [TUZN_0346]
   KEGG R00028, R06084

6. alpha-D-Glucose 6-phosphate phosphohydrolase, EC 3.1.3.9
   H2O + alpha-D-glucose 6-phosphate(2-) <-> phosphate + alpha-D-glucose  (intracellular)
   Genes: TUZN_RS09130 [TUZN_1879]
   KEGG R01788

7. UDPglucose:D-glucose-6-phosphate 1-alpha-D-glucosyltransferase, EC 2.4.1.15
   H(+) + UDP + alpha,alpha-trehalose 6-phosphate(2-) <-> alpha-D-glucose 6-phosphate(2-) + UDP-D-glucose(2-)  (intracellular)
   Genes: TUZN_RS04035 [TUZN_0840]
   KEGG R02737, R06226

8. Trehalose-6-phosphate phosphohydrolase, EC 3.1.3.12
   H2O + alpha,alpha-trehalose 6-phosphate(2-) <-> alpha,alpha-trehalose + phosphate  (intracellular)
   Genes: TUZN_RS04035 [TUZN_0840]
   KEGG R02778, R06228

9. ADP-glucose: D-glucose 1-alpha-D-glucosyltransferase, EC 2.4.1.245
   H(+) + alpha,alpha-trehalose + ADP <-> D-glucopyranose + ADP-D-glucose  (intracellular)
   Genes: TUZN_RS04675 [TUZN_0976]
   KEGG R08946

10. ADP-glucose:1,4-alpha-D-glucan 4-alpha-D-glucosyltransferase, EC 2.4.1.21
   linear maltodextrin + ADP <-> ADP-D-glucose + linear maltodextrin  (intracellular)
   Genes: TUZN_RS10190 [TUZN_2094]
   KEGG R02421, R06049

11. 1,4-alpha-D-Glucan:orthophosphate alpha-D-glucosyltransferase, EC 2.4.1.1
   linear maltodextrin + alpha-D-glucose 1-phosphate(2-) <-> starch + phosphate  (intracellular)
   Genes: TUZN_RS10490 [TUZN_2157]
   KEGG R02111, R06185

12. 1,4-alpha-D-Glucan:1,4-alpha-D-glucan 4-alpha-D-glycosyltransferase, EC 2.4.1.25
   maltose <-> D-glucopyranose + linear maltodextrin  (intracellular)
   Genes: malQ [TUZN_0346] or malA [TUZN_1455] or malA [TUZN_1762]
   KEGG R05196, R06069

13. 1,4-beta-D-Glucan glucohydrolase, EC 3.2.1.21
   H2O + Cellulose <-> beta-D-glucose + Cellulose  (intracellular)
   Genes: TUZN_RS09750 [TUZN_2005]
   KEGG R02887, R06077

14. cellobiose glucohydrolase, EC 3.2.1.21
   H2O + cellobiose <-> 2 beta-D-glucose  (intracellular)
   Genes: TUZN_RS09750 [TUZN_2005]
   KEGG R00026

15. 1,4-(1,3;1,4)-beta-D-Glucan 4-glucanohydrolase, EC 3.2.1.4, 3.2.1.91
   H2O + Cellulose <-> cellobiose + Cellulose  (intracellular)
   Genes: TUZN_RS03310 [TUZN_0691]
   KEGG R02886

Subsystem: Starch and sucrose metabolism